Calvin-Benson cycle in an organism or community that the file does not name
Subsystem of Model Exported from COBRA Toolbox (emilpaulitz/PCM), a genome-scale metabolic model of an organism or community that the file does not name. It holds 55 reactions and 25 genes.

- Malate + NAD+ + 0.44804 prot_standard => NADH + Pyruvate + CO2, carbon dioxide in the chloroplast. (S)-malate:NAD+ oxidoreductase (decarboxylating) (EC 1.1.1.38, 1.1.1.39), no gene assigned. Imported from aragem model, gpr from Uniprot
- H2O, water + Ribulose 1,5-bisphosphate + CO2, carbon dioxide + 1.14905 prot_G00291 + 3.58774 prot_O03042 => 2 H+, proton + 2 3-Phosphoglycerate + rubisco carboxylation/oxygenation constraint in the chloroplast. RuBisCO (EC 4.1.1.39), encoded by AtCg00490 and ATAre_6_1G59230.
- NADPH + Oxaloacetate + H+, proton + 0.00736568 prot_G01365 => NADP+ + Malate in the chloroplast. (S)-malate:NADP+ oxidoreductase (reversible) (EC 1.1.1.82), encoded by ATAre_6_5G56490.
- NADP+ + Malate + 0.00736568 prot_G01365 => NADPH + Oxaloacetate + H+, proton in the chloroplast. (S)-malate:NADP+ oxidoreductase (EC 1.1.1.82), encoded by ATAre_6_5G56490.
- Orthophosphate + Oxaloacetate + H+, proton + 0.44804 prot_standard => H2O, water + Phosphoenolpyruvate + CO2, carbon dioxide in the chloroplast. phosphate:oxaloacetate carboxy-lyase (adding phosphate;phosphoenolpyruvate-forming) (EC 4.1.1.31), no gene assigned. Imported from aragem model, gpr from Uniprot
- H2O, water + Fructose 1,6-bisphosphate + 4.18011 prot_G00826 => Orthophosphate + 2 H+, proton + D-Fructose 6-phosphate in the chloroplast. D-Fructose-1,6-bisphosphate 1-phosphohydrolase (EC 3.1.3.11), encoded by ATAre_6_3G49210.
- NADH + H+, proton + 3-Phospho-D-glyceroyl phosphate + 0.140667 prot_G00097 => Orthophosphate + Glyceraldehyde 3-phosphate + NAD+ in the chloroplast. D-glyceraldehyde-3-phosphate:NAD+ oxidoreductase (phosphorylating) (reversible) (EC 1.2.1.12, 1.2.1.59), encoded by ATAre_6_1G24990.
- Glyceraldehyde 3-phosphate + 0.00227585 prot_G00616 => glycerone phosphate in the chloroplast. D-glyceraldehyde-3-phosphate aldose-ketose-isomerase (EC 5.3.1.1), encoded by ATAre_6_2G20960.
- glycerone phosphate + 0.00710571 prot_G00616 => Glyceraldehyde 3-phosphate in the chloroplast. D-glyceraldehyde-3-phosphate aldose-ketose-isomerase (reversible) (EC 5.3.1.1), encoded by ATAre_6_2G20960.
- Orthophosphate + Glyceraldehyde 3-phosphate + NAD+ + 0.0862292 prot_G00097 => NADH + H+, proton + 3-Phospho-D-glyceroyl phosphate in the chloroplast. D-glyceraldehyde-3-phosphate:NAD+ oxidoreductase (phosphorylating) (EC 1.2.1.12, 1.2.1.59), encoded by ATAre_6_1G24990.
- NADH + H+, proton + 3-Phospho-D-glyceroyl phosphate + 0.140475 prot_G00209 => Orthophosphate + Glyceraldehyde 3-phosphate + NAD+ in the chloroplast. D-glyceraldehyde-3-phosphate:NAD+ oxidoreductase (phosphorylating) (reversible) (EC 1.2.1.12, 1.2.1.59), encoded by ATAre_6_1G70960.
- Orthophosphate + Glyceraldehyde 3-phosphate + NAD+ + 0.0861111 prot_G00209 => NADH + H+, proton + 3-Phospho-D-glyceroyl phosphate in the chloroplast. D-glyceraldehyde-3-phosphate:NAD+ oxidoreductase (phosphorylating) (EC 1.2.1.12, 1.2.1.59), encoded by ATAre_6_1G70960.
- NADPH + H+, proton + 3-Phospho-D-glyceroyl phosphate + 0.0234215 prot_G00691 => NADP+ + Orthophosphate + Glyceraldehyde 3-phosphate in the chloroplast. D-glyceraldehyde-3-phosphate:NADP+ oxidoreductase (phosphorylating) (EC 1.2.1.13, 1.2.1.59), encoded by ATAre_6_3G35460.
- D-Fructose 6-phosphate + Glyceraldehyde 3-phosphate + 0.173234 prot_G00504 => 2 H+, proton + Xylulose 5-phosphate + Erythrose 4-phosphate in the chloroplast. D-Fructose 6-phosphate:D-glyceraldehyde-3-phosphate glycolaldehyde transferase (EC 2.2.1.1), encoded by ATAre_6_2G44020.
- NADPH + H+, proton + 3-Phospho-D-glyceroyl phosphate + 0.0262483 prot_G00155 + 0.0236118 prot_G00403 => NADP+ + Orthophosphate + Glyceraldehyde 3-phosphate in the chloroplast. D-glyceraldehyde-3-phosphate:NADP+ oxidoreductase (phosphorylating) (EC 1.2.1.13, 1.2.1.59), encoded by ATAre_6_1G21720 and ATAre_6_1G41650.
- D-Fructose 6-phosphate + Glyceraldehyde 3-phosphate + 0.173354 prot_G00770 => 2 H+, proton + Xylulose 5-phosphate + Erythrose 4-phosphate in the chloroplast. D-Fructose 6-phosphate:D-glyceraldehyde-3-phosphate glycolaldehyde transferase (EC 2.2.1.1), encoded by ATAre_6_3G55510.
- NADPH + H+, proton + 3-Phospho-D-glyceroyl phosphate + 0.0236118 prot_G00403 + 0.0234215 prot_G00691 => NADP+ + Orthophosphate + Glyceraldehyde 3-phosphate in the chloroplast. D-glyceraldehyde-3-phosphate:NADP+ oxidoreductase (phosphorylating) (EC 1.2.1.13, 1.2.1.59), encoded by ATAre_6_1G21720 and ATAre_6_3G35460.
- 4 H+, proton + glycerone phosphate + Glyceraldehyde 3-phosphate + 1.22417 prot_G00602 => Fructose 1,6-bisphosphate in the chloroplast. D-fructose-1,6-bisphosphate D-glyceraldehyde-3-phosphate-lyase (glycerone-phosphate-forming) (reversible) (EC 4.1.2.13), encoded by ATAre_6_2G10120.
- Fructose 1,6-bisphosphate + 0.151835 prot_G00602 => 4 H+, proton + glycerone phosphate + Glyceraldehyde 3-phosphate in the chloroplast. D-fructose-1,6-bisphosphate D-glyceraldehyde-3-phosphate-lyase (glycerone-phosphate-forming) (EC 4.1.2.13), encoded by ATAre_6_2G10120.
- NADPH + H+, proton + 3-Phospho-D-glyceroyl phosphate + 0.0262483 prot_G00155 + 0.0234215 prot_G00691 => NADP+ + Orthophosphate + Glyceraldehyde 3-phosphate in the chloroplast. D-glyceraldehyde-3-phosphate:NADP+ oxidoreductase (phosphorylating) (EC 1.2.1.13, 1.2.1.59), encoded by ATAre_6_1G41650 and ATAre_6_3G35460.
- 4 H+, proton + glycerone phosphate + Glyceraldehyde 3-phosphate + 1.23965 prot_G00587 => Fructose 1,6-bisphosphate in the chloroplast. D-fructose-1,6-bisphosphate D-glyceraldehyde-3-phosphate-lyase (glycerone-phosphate-forming) (reversible) (EC 4.1.2.13), encoded by ATAre_6_2G21130.
- Fructose 1,6-bisphosphate + 0.153755 prot_G00587 => 4 H+, proton + glycerone phosphate + Glyceraldehyde 3-phosphate in the chloroplast. D-fructose-1,6-bisphosphate D-glyceraldehyde-3-phosphate-lyase (glycerone-phosphate-forming) (EC 4.1.2.13), encoded by ATAre_6_2G21130.
- 2 H+, proton + Xylulose 5-phosphate + Erythrose 4-phosphate + 0.173234 prot_G00504 => D-Fructose 6-phosphate + Glyceraldehyde 3-phosphate in the chloroplast. D-Fructose 6-phosphate:D-glyceraldehyde-3-phosphate glycolaldehyde transferase (reversible) (EC 2.2.1.1), encoded by ATAre_6_2G44020.
- 4 H+, proton + glycerone phosphate + Glyceraldehyde 3-phosphate + 1.24274 prot_G01073 => Fructose 1,6-bisphosphate in the chloroplast. D-fructose-1,6-bisphosphate D-glyceraldehyde-3-phosphate-lyase (glycerone-phosphate-forming) (reversible) (EC 4.1.2.13), encoded by ATAre_6_4G46010.
- Fructose 1,6-bisphosphate + 0.154139 prot_G01073 => 4 H+, proton + glycerone phosphate + Glyceraldehyde 3-phosphate in the chloroplast. D-fructose-1,6-bisphosphate D-glyceraldehyde-3-phosphate-lyase (glycerone-phosphate-forming) (EC 4.1.2.13), encoded by ATAre_6_4G46010.
- 2 H+, proton + Xylulose 5-phosphate + Erythrose 4-phosphate + 0.173354 prot_G00770 => D-Fructose 6-phosphate + Glyceraldehyde 3-phosphate in the chloroplast. D-Fructose 6-phosphate:D-glyceraldehyde-3-phosphate glycolaldehyde transferase (reversible) (EC 2.2.1.1), encoded by ATAre_6_3G55510.
- Glyceraldehyde 3-phosphate + alpha,beta-Dihydroxyethyl-TPP + 0.173234 prot_G00504 => ThPP, Thiamine pyrophosphate + 2 H+, proton + Xylulose 5-phosphate in the chloroplast. D-xylulose-5-phosphate:thiamin diphosphate glycolaldehydetransferase; (reversible) (EC 2.2.1.1), encoded by ATAre_6_2G44020.
- ThPP, Thiamine pyrophosphate + 2 H+, proton + Xylulose 5-phosphate + 0.173234 prot_G00504 => Glyceraldehyde 3-phosphate + alpha,beta-Dihydroxyethyl-TPP in the chloroplast. D-xylulose-5-phosphate:thiamin diphosphate glycolaldehydetransferase; (EC 2.2.1.1), encoded by ATAre_6_2G44020.
- Glyceraldehyde 3-phosphate + alpha,beta-Dihydroxyethyl-TPP + 0.173354 prot_G00770 => ThPP, Thiamine pyrophosphate + 2 H+, proton + Xylulose 5-phosphate in the chloroplast. D-xylulose-5-phosphate:thiamin diphosphate glycolaldehydetransferase; (reversible) (EC 2.2.1.1), encoded by ATAre_6_3G55510.
- ThPP, Thiamine pyrophosphate + 2 H+, proton + Xylulose 5-phosphate + 0.173354 prot_G00770 => Glyceraldehyde 3-phosphate + alpha,beta-Dihydroxyethyl-TPP in the chloroplast. D-xylulose-5-phosphate:thiamin diphosphate glycolaldehydetransferase; (EC 2.2.1.1), encoded by ATAre_6_3G55510.
- D-Ribose 5-phosphate + alpha,beta-Dihydroxyethyl-TPP + 0.173234 prot_G00504 => ThPP, Thiamine pyrophosphate + 2 H+, proton + Sedoheptulose 7-phosphate in the chloroplast. D-sedoheptulose-7-phosphate:thiamin diphosphate glycolaldehydetransferase (reversible) (EC 2.2.1.1), encoded by ATAre_6_2G44020.
- ThPP, Thiamine pyrophosphate + 2 H+, proton + Sedoheptulose 7-phosphate + 0.173234 prot_G00504 => D-Ribose 5-phosphate + alpha,beta-Dihydroxyethyl-TPP in the chloroplast. D-sedoheptulose-7-phosphate:thiamin diphosphate glycolaldehydetransferase (EC 2.2.1.1), encoded by ATAre_6_2G44020.
- D-Ribose 5-phosphate + 0.000129888 prot_G00786 => Ribulose 5-phosphate in the chloroplast. D-ribose-5-phosphate aldose-ketose-isomerase (EC 5.3.1.6), encoded by ATAre_6_3G13820.
- Ribulose 5-phosphate + 0.00196342 prot_G00786 => D-Ribose 5-phosphate in the chloroplast. D-ribose-5-phosphate aldose-ketose-isomerase (reversible) (EC 5.3.1.6), encoded by ATAre_6_3G13820.
- D-Ribose 5-phosphate + alpha,beta-Dihydroxyethyl-TPP + 0.173354 prot_G00770 => ThPP, Thiamine pyrophosphate + 2 H+, proton + Sedoheptulose 7-phosphate in the chloroplast. D-sedoheptulose-7-phosphate:thiamin diphosphate glycolaldehydetransferase (reversible) (EC 2.2.1.1), encoded by ATAre_6_3G55510.
- ThPP, Thiamine pyrophosphate + 2 H+, proton + Sedoheptulose 7-phosphate + 0.173354 prot_G00770 => D-Ribose 5-phosphate + alpha,beta-Dihydroxyethyl-TPP in the chloroplast. D-sedoheptulose-7-phosphate:thiamin diphosphate glycolaldehydetransferase (EC 2.2.1.1), encoded by ATAre_6_3G55510.
- Adenosine 5-triphosphate + Ribulose 5-phosphate + 0.0168559 prot_G00228 => Adenosine 5-diphosphate + H+, proton + Ribulose 1,5-bisphosphate in the chloroplast. Ru5P kinase (EC 2.7.1.19), encoded by ATAre_6_1G38400.
- Adenosine 5-diphosphate + 3-Phospho-D-glyceroyl phosphate + 0.00435941 prot_G00084 => Adenosine 5-triphosphate + 3-Phosphoglycerate in the chloroplast. ATP:3-phospho-D-glycerate 1-phosphotransferase (reversible) (EC 2.7.2.3), encoded by ATAre_6_1G50190.
- Adenosine 5-triphosphate + 3-Phosphoglycerate + 0.135518 prot_G00084 => Adenosine 5-diphosphate + 3-Phospho-D-glyceroyl phosphate in the chloroplast. ATP:3-phospho-D-glycerate 1-phosphotransferase (EC 2.7.2.3), encoded by ATAre_6_1G50190.
- Adenosine 5-diphosphate + 3-Phospho-D-glyceroyl phosphate + 0.00436922 prot_G00877 => Adenosine 5-triphosphate + 3-Phosphoglycerate in the chloroplast. ATP:3-phospho-D-glycerate 1-phosphotransferase (reversible) (EC 2.7.2.3), encoded by ATAre_6_3G21560.
- Adenosine 5-triphosphate + 3-Phosphoglycerate + 0.135823 prot_G00877 => Adenosine 5-diphosphate + 3-Phospho-D-glyceroyl phosphate in the chloroplast. ATP:3-phospho-D-glycerate 1-phosphotransferase (EC 2.7.2.3), encoded by ATAre_6_3G21560.
- H2O, water + Ribulose 1,5-bisphosphate + CO2, carbon dioxide + 1.15244 prot_G01378 + 3.58774 prot_O03042 => 2 H+, proton + 2 3-Phosphoglycerate + rubisco carboxylation/oxygenation constraint in the chloroplast. RuBisCO (EC 4.1.1.39), encoded by AtCg00490 and ATAre_6_5G37670.
- H2O, water + Ribulose 1,5-bisphosphate + CO2, carbon dioxide + 1.15461 prot_G01347 + 3.58774 prot_O03042 => 2 H+, proton + 2 3-Phosphoglycerate + rubisco carboxylation/oxygenation constraint in the chloroplast. RuBisCO (EC 4.1.1.39), encoded by AtCg00490 and ATAre_6_5G37680.
- H2O, water + Ribulose 1,5-bisphosphate + CO2, carbon dioxide + 1.15129 prot_G01254 + 3.58774 prot_O03042 => 2 H+, proton + 2 3-Phosphoglycerate + rubisco carboxylation/oxygenation constraint in the chloroplast. RuBisCO (EC 4.1.1.39), encoded by AtCg00490 and ATAre_6_5G37690.
- glycerone phosphate + Erythrose 4-phosphate + 1.22417 prot_G00602 => Sedoheptulose 1,7-bisphosphate in the chloroplast. sedoheptulose 1,7-bisphosphate D-glyceraldehyde-3-phosphate-lyase (reversible) (EC 4.1.2.13), encoded by ATAre_6_2G10120.
- Sedoheptulose 1,7-bisphosphate + 3264.44 prot_G00602 => glycerone phosphate + Erythrose 4-phosphate in the chloroplast. sedoheptulose 1,7-bisphosphate D-glyceraldehyde-3-phosphate-lyase (EC 4.1.2.13), encoded by ATAre_6_2G10120.
- glycerone phosphate + Erythrose 4-phosphate + 1.23965 prot_G00587 => Sedoheptulose 1,7-bisphosphate in the chloroplast. sedoheptulose 1,7-bisphosphate D-glyceraldehyde-3-phosphate-lyase (reversible) (EC 4.1.2.13), encoded by ATAre_6_2G21130.
- Sedoheptulose 1,7-bisphosphate + 3305.74 prot_G00587 => glycerone phosphate + Erythrose 4-phosphate in the chloroplast. sedoheptulose 1,7-bisphosphate D-glyceraldehyde-3-phosphate-lyase (EC 4.1.2.13), encoded by ATAre_6_2G21130.
- glycerone phosphate + Erythrose 4-phosphate + 1.24274 prot_G01073 => Sedoheptulose 1,7-bisphosphate in the chloroplast. sedoheptulose 1,7-bisphosphate D-glyceraldehyde-3-phosphate-lyase (reversible) (EC 4.1.2.13), encoded by ATAre_6_4G46010.
- Sedoheptulose 1,7-bisphosphate + 3313.98 prot_G01073 => glycerone phosphate + Erythrose 4-phosphate in the chloroplast. sedoheptulose 1,7-bisphosphate D-glyceraldehyde-3-phosphate-lyase (EC 4.1.2.13), encoded by ATAre_6_4G46010.
- H2O, water + Sedoheptulose 1,7-bisphosphate + 2.33591 prot_G00665 => Orthophosphate + Sedoheptulose 7-phosphate in the chloroplast. Sedoheptulose 1,7-bisphosphate 1-phosphohydrolase (EC 3.1.3.11, 3.1.3.37), encoded by ATAre_6_3G50930.
- Glutamate + Oxaloacetate + 0.0205439 prot_G00463 => alpha-Ketoglutarate, 2-Oxoglutarate + Aspartate in the chloroplast. L-Aspartate:2-oxoglutarate aminotransferase (reversible) (EC 2.6.1.1), encoded by ATAre_6_2G21880.
- alpha-Ketoglutarate, 2-Oxoglutarate + Aspartate + 0.0205439 prot_G00463 => Glutamate + Oxaloacetate in the chloroplast. L-Aspartate:2-oxoglutarate aminotransferase (EC 2.6.1.1), encoded by ATAre_6_2G21880.
- Glutamate + Oxaloacetate + 0.0206248 prot_G00998 => alpha-Ketoglutarate, 2-Oxoglutarate + Aspartate in the chloroplast. L-Aspartate:2-oxoglutarate aminotransferase (reversible) (EC 2.6.1.1), encoded by ATAre_6_4G38950.
- alpha-Ketoglutarate, 2-Oxoglutarate + Aspartate + 0.0206248 prot_G00998 => Glutamate + Oxaloacetate in the chloroplast. L-Aspartate:2-oxoglutarate aminotransferase (EC 2.6.1.1), encoded by ATAre_6_4G38950.

Genes: ATAre_6_5G56490, ATAre_6_2G21880, ATAre_6_4G38950, ATAre_6_3G49210, ATAre_6_2G20960, ATAre_6_3G13820, ATAre_6_1G24990, ATAre_6_1G70960, ATAre_6_3G35460, ATAre_6_1G21720, ATAre_6_1G41650, ATAre_6_2G44020, ATAre_6_3G55510, ATAre_6_2G10120, ATAre_6_2G21130, ATAre_6_4G46010, ATAre_6_1G50190, ATAre_6_3G21560, ATAre_6_3G50930, AtCg00490, ATAre_6_1G59230, ATAre_6_5G37670, ATAre_6_5G37680, ATAre_6_5G37690, ATAre_6_1G38400